Valine, leucine and isoleucine biosynthesis - Chlamydia trachomatis E/Bour
KEGG pathway ctrb00290
Organism: Chlamydia trachomatis E/Bour (Prokaryotes > Bacteria > Chlamydiota > Chlamydia)
Genes are placed on KEGG's reference pathway by orthology. The organism may not use every step.
Class: Metabolism > Amino acid metabolism

## Reactions
  3-Methyl-2-oxobutanoic acid => L-Valine. L-Valine + H2O + NAD+ <=> 3-Methyl-2-oxobutanoic acid + Ammonia + NADH + H+ (R01434, EC 1.4.1.9). Catalysed by leucine dehydrogenase: BOUR_00830.
  (S)-3-Methyl-2-oxopentanoic acid => L-Isoleucine. L-Isoleucine + NAD+ + H2O <=> (S)-3-Methyl-2-oxopentanoic acid + Ammonia + NADH + H+ (R02196, EC 1.4.1.9). Catalysed by leucine dehydrogenase: BOUR_00830.
  L-Leucine <=> 4-Methyl-2-oxopentanoate. L-Leucine + H2O + NAD+ <=> 4-Methyl-2-oxopentanoate + Ammonia + NADH + H+ (R01088, EC 1.4.1.9). Catalysed by leucine dehydrogenase: BOUR_00830.
